allOutput (diCenzo-GC/S_meliloti_pSymA_swapping): Synthesis and degradation of ketone bodies
Organism: an organism or community that the file does not name
3 reactions and 4 genes.
The model file names no subsystems; reactions are grouped by the subsystem or pathway that their identifiers have in BiGG, VMH, KEGG or MetaCyc, so a group may be only a fragment of its pathway.

1. (S)-3-Hydroxy-3-methylglutaryl-CoA acetoacetate-lyase, EC 4.1.3.4
   HMG-CoA ⇌ Acetyl-CoA + Acetoacetate  (cytosol)
   Genes: Annotation_Ak83.CDS.10476

2. 3 Hydroxybutanoate NAD oxidoreductase, EC 1.1.1.30
   NAD + (R)-3-Hydroxybutanoate ⇌ NADH + H+ + Acetoacetate  (cytosol)
   Genes: Annotation_Ak83.CDS.10061

3. Succinyl-CoA:3-oxo-acid CoA-transferase, EC 2.8.3.5
   Succinyl-CoA + Acetoacetate ⇌ Succinate + Acetoacetyl-CoA  (cytosol)
   Genes: Annotation_Ak83.CDS.7682 or Annotation_Ak83.CDS.7681

Genes: Annotation_Ak83.CDS.10476, Annotation_Ak83.CDS.10061, Annotation_Ak83.CDS.7682, Annotation_Ak83.CDS.7681